1349.244 (emmamglass/PATHGENN), a genome-scale metabolic model of Streptococcus uberis: subsystems with one or two reactions
The model file names no subsystems; reactions are grouped by the subsystem or pathway that their identifiers have in BiGG, VMH, KEGG or MetaCyc, so a group may be only a fragment of its pathway.
The model names genes by KEGG entries, such as sub:SUB0465. These are probably homologs, not this organism's own genes.

Biosynthesis of unsaturated fatty acids
- 3-Oxostearoyl-CoA + NADPH + H+ ⇌ 3-Hydroxystearoyl-CoA + NADP in the cytosol. rxn07573 (EC 1.1.1.-), encoded by sub:SUB0465 or sub:SUB1496 or stan:STA3757_47050 or baph:IX46_01815.

N-Glycan biosynthesis
- GDP-mannose + Dolichyl phosphate + H+ ⇌ Dolichyl phosphate D-mannose + GDP in the cytosol. GDPmannose:dolichyl-phosphate O-beta-D-mannosyltransferase (EC 2.4.1.83), encoded by mag:amb1082 or fnu:FN1094.

Lipoic acid metabolism
- (R)-Lipoic acid + ATP → PPi + Lipoyl-AMP in the cytosol. ATP:lipoate adenylyltransferase (EC 2.7.7.63), encoded by sub:SUB1098.
- Lipoyl-AMP + Apoprotein ⇌ Protein N6-(lipoyl)lysine + AMP + 2 H+ in the cytosol. rxn07585 (EC 2.7.7.63), encoded by sub:SUB1098.

Chloroalkane and chloroalkene degradation
- cis-3-Chloro-2-propene-1-ol + NAD ⇌ cis-3-Chloroallyl aldehyde + NADH + H+ in the cytosol. cis-3-Chloro-2-propene-1-ol:NAD+ oxidoreductase (EC 1.1.1.1), encoded by sub:SUB0063 or sub:SUB0101 or sub:SUB1076.

Naphthalene degradation
- (2-Naphthyl)methanol + NAD ⇌ 2-Naphthaldehyde + NADH + H+ in the cytosol. Alcohol:Nad+ Oxidoreductase (EC 1.1.1.1), encoded by sub:SUB0063 or sub:SUB0101 or sub:SUB1076.
- 1-Naphthalenemethanol + NAD ⇌ 1-Naphthaldehyde + NADH + H+ in the cytosol. 1-Hydroxymethylnaphthalene:Nad+ Oxidoreductase (EC 1.1.1.1), encoded by sub:SUB0063 or sub:SUB0101 or sub:SUB1076.

Tyrosine metabolism
- 3,4-Dihydroxymandelaldehyde + NADH + H+ ⇌ 3,4-Dihydroxyphenylethyleneglycol + NAD in the cytosol. 3,4-Dihydroxyphenylglycolaldehyde Reductase (EC 1.1.1.1), encoded by sub:SUB0063 or sub:SUB0101 or sub:SUB1076.
- L-Tyrosine → 4-Coumarate + NH3 in the cytosol. L-Tyrosine Ammonia-Lyase (Trans-P-Hydroxycinnamate-Forming) (EC 4.3.1.23, 4.3.1.25), no gene assigned.

Biosynthesis of ansamycins
- ribose-5-phosphate + Aminofructose 6-phosphate ⇌ Iminoerythrose 4-phosphate + Sedoheptulose7-phosphate in the cytosol. 1-deoxy-1-imino-D-erythrose 4-phosphate synthase (EC 2.2.1.1), encoded by sub:SUB1757 or sub:SUB0291 or sub:SUB1758 or apv:Apar_0129.

Carbon fixation in photosynthetic organisms
- D-fructose-6-phosphate + Glyceraldehyde3-phosphate ⇌ D-Xylulose5-phosphate + D-Erythrose4-phosphate in the cytosol. Transketolase, Putative (EC 2.2.1.1), encoded by sub:SUB1757 or sub:SUB0291 or sub:SUB1758 or apv:Apar_0129.
- Glycerone-phosphate + D-Erythrose4-phosphate ⇌ Sedoheptulose 1,7-bisphosphate in the cytosol. Sedoheptulose 1,7-Bisphosphate D-Glyceraldehyde-3-Phosphate-Lyase (EC 4.1.2.-, 4.1.2.13), encoded by siz:SI82_01175 or srat:FY406_07380 or sub:SUB0330.

Synthesis and degradation of ketone bodies
- H2O + Acetyl-CoA + Acetoacetyl-CoA → CoA + H+ + HMG-CoA in the cytosol. Hydroxymethylglutaryl Coa Synthase, Mitochondrial (EC 2.3.3.10, 4.1.3.5), encoded by sub:SUB0770.
- (R)-3-Hydroxybutanoate + NAD ⇌ NADH + H+ + Acetoacetate in the cytosol. 3-Hydroxybutanoate:Nad+ Oxidoreductase, Glyoxysome (EC 1.1.1.30), encoded by sub:SUB1397.

Lysine degradation
- Acetoacetate + Butyryl-CoA ⇌ Butyrate + Acetoacetyl-CoA in the cytosol. Butanoyl-CoA:acetoacetate CoA-transferase (EC 2.8.3.9), encoded by sub:SUB1395 or sub:SUB1396.
- 5-Oxopentanoate + H2O + NAD ⇌ Glutarate + NADH + 2 H+ in the cytosol. glutarate-semialdehyde:NAD+ oxidoreductase (EC 1.2.1.20), encoded by sub:SUB1058.

Ether lipid metabolism
- Plasmenylethanolamine + H2O ⇌ 2-Acyl-1-(1-alkenyl)-sn-glycero-3-phosphate + H+ + Aminoethanol in the cytosol. R07385 (EC 3.1.4.4), encoded by fsi:Flexsi_0525.

Cyanoamino acid metabolism
- H2O + (R)-Prunasin ⇌ Mandelonitrile + ALPHA-D-GLUCOSE in the cytosol. (R)-Prunasin beta-D-glucohydrolase (EC 3.2.1.118), encoded by now:GBF35_11770.
- (R)-Prunasin + ALPHA-D-GLUCOSE ⇌ (R)-Amygdalin + H2O in the cytosol. amygdalin beta-glucosidase (EC 3.2.1.117), encoded by now:GBF35_11770.

Phenylpropanoid biosynthesis
- beta-D-Glucosyl-2-coumarinate + H2O ⇌ 2-Coumarinate + beta-D-Glucose in the cytosol. Beta-D-Glucosyl-2-Coumarinate Glucohydrolase (EC 3.2.1.21), encoded by now:GBF35_11770.
- 5-Hydroxyferuloyl-CoA + S-Adenosyl-L-methionine ⇌ Sinapoyl-CoA + S-Adenosyl-homocysteine + H+ in the cytosol. S-Adenosyl-L-Methionine:Caffeoyl-Coa 3-O-Methyltransferase (EC 2.1.1.104), encoded by cbae:COR50_09245.

Butirosin and neomycin biosynthesis
- NAD + FMNH2 ⇌ NADH + FMN + H+ in the cytosol. FMNH2:NAD+ oxidoreductase (EC 1.5.1.-, 1.5.1.29, 1.5.1.39), encoded by lpw:LpgJCM5343_16820 or lpw:LpgJCM5343_16810 or lde:LDBND_1905.

Taurine and hypotaurine metabolism
- ATP + Acetate ⇌ ADP + Acetylphosphate in the cytosol. Acetate Kinase (Ec:2.7.2.1) (EC 2.7.2.15), encoded by sub:SUB0126 or achr:C2U31_11105.
- Phosphate + Acetyl-CoA ⇌ CoA + Acetylphosphate in the cytosol. Acetyl-Coa:Phosphate Acetyltransferase (EC 2.3.1.8), encoded by sub:SUB0855 or aev:EI546_01285.

Sphingolipid metabolism
- Sulfatide + H2O ⇌ Cerebroside + Sulfate + H+ in the cytosol. Sulfatide sulfohydrolase (EC 3.1.6.1, 3.1.6.8), encoded by vir:X953_15095.

Steroid hormone biosynthesis
- Estrone 3-sulfate + H2O → Estrone + Sulfate + H+ in the cytosol. Estrone 3-sulfate sulfohydrolase (EC 3.1.6.1, 3.1.6.2), encoded by vir:X953_15095.

Glycosphingolipid biosynthesis - ganglio series
- GM2 + H2O ⇌ N-Acetyl-beta-D-galactosamine + GM3 in the cytosol. N-Acetyl-D-galactosaminyl-(N-acetylneuraminyl)-D-galactosyl-D- glucosylceramide N-acetylhexosaminohydrolase (EC 3.2.1.52), encoded by fbe:FF125_09250 or sor:SOR_0054.

Carbon fixation pathways in prokaryotes
- NADP + Propionyl-CoA ⇌ Acrylyl-CoA + NADPH + H+ in the cytosol. Propanoyl-Coa:Nadp+ 2-Oxidoreductase, Nucleus (EC 1.3.1.-, 1.3.1.84), encoded by vmo:VMUT_1233.

pyruvate fermentation to acetate and lactate I
- NAD + CoA + Pyruvate ⇌ NADH + CO2 + Acetyl-CoA in the cytosol. Pyruvate Dehydrogenase (EC 1.2.1.-, 1.2.1.M10, 1.2.4.1), encoded by sub:SUB1101 or sub:SUB1102 or sub:SUB1103 or nou:Natoc_0874 or sub:SUB1100.

Aminoacyl-tRNA biosynthesis
- Glu-tRNA(Gln) + H2O + ATP + L-Glutamine ⇌ Gln-tRNA(Gln) + ADP + Phosphate + L-Glutamate + H+ in the cytosol. Glu-Trna(Gln):L-Glutamine Amido-Ligase(Adp-Forming) (EC 6.3.5.7), encoded by sub:SUB1517 or sub:SUB1518 or sub:SUB1516.
- Asn-tRNA(Asn) + ADP + Phosphate + L-Glutamate + 2 H+ ⇌ Asp-tRNA(Asn) + H2O + ATP + L-Glutamine in the cytosol. Asp-tRNA(Asn):L-glutamine amido-ligase (ADP-forming) (EC 6.3.5.6), encoded by sub:SUB1517 or sub:SUB1518 or sub:SUB1516.

glycerol degradation V
- Glycerone + Phosphoenolpyruvate → Pyruvate + Glycerone-phosphate in the cytosol. Phosphoenolpyruvate:glycerone phosphotransferase (EC 2.7.1.121), encoded by cai:Caci_1098 or sub:SUB0544 or sub:SUB0543 or parr:EOJ32_14045 or sub:SUB0545.

citrate lyase activation
- Dephospho-CoA + ATP ⇌ 2'-(5''-triphosphoribosyl)-3'-dephospho-CoA + Adenine in the cytosol. Atp:3'-Dephospho-Coa 5-Triphosphoribosyltransferase (EC 2.4.2.52, 2.7.8.25), encoded by aeu:ACEE_04550 or siq:DQ08_01765 or auh:AWM75_07060.

cyanate degradation
- H+ + H2CO3 ⇌ H2O + CO2 in the cytosol. Carbonic acid hydro-lyase (EC 4.2.1.1), encoded by sub:SUB1681.

Citrate cycle (TCA cycle)
- Q + Succinate ⇌ Fumarate + QH2 in the cytosol. Complex_II (EC 1.3.5.1), encoded by brb:EH207_08070 or crn:CAR_c23730 or lpd:AYR62_15150 or bcir:C2I06_14410 or aoe:Clos_2307 or rox:BV494_22190.
- ATP + Pyruvate + H2CO3 → ADP + Phosphate + Oxaloacetate + H+ in the cytosol. Pyruvic Carboxylase (EC 6.4.1.1), encoded by emt:CPZ25_016565.

Limonene and pinene degradation
- (4S,7R)-4-Isopropenyl-7-methyl-2-oxo-oxepanone + H2O → (3S)-6-Hydroxy-3-isopropenyl-heptanoate + H+ in the cytosol. 4-isopropenyl-7-methyloxepan-2-one lactonohydrolase (EC 3.1.1.83), encoded by lmoi:VV02_16325 or lmoi:VV02_08280.

Caprolactam degradation
- 2-Oxepanone + H2O → 6-Hydroxyhexanoate + H+ in the cytosol. epsilon-Caprolactone lactonohydrolase (EC 3.1.1.-, 3.1.1.17), encoded by lmoi:VV02_16325 or lmoi:VV02_08280.

Tryptophan metabolism
- Indole-3-acetamide + H2O → Indoleacetate + NH3 in the cytosol. Indole Acetamide Hydrolase (EC 3.5.1.4), encoded by sub:SUB1353 or lagg:B0E33_10030 or vei:Veis_0353 or fbt:D770_25305 or sub:SUB1020.
- 2 3-Hydroxyanthranilate + 4 O2 → 2 O2- + Cinnavalininate + 2 H2O2 + 2 H+ in the cytosol. Hydorogen-peroxide:hydrogen-peroxide oxidoreductase (EC 1.11.1.21, 1.11.1.6), encoded by rsa:RSal33209_0845.

molybdenum cofactor biosynthesis
- Molybdate + 5'-O-{[({[(5aR,8R,9aR)-2-amino-4-oxo-6-sulfanyl-7-sulfido-3,5,5a,8,9a,10-hexahydro-4H-pyrano[3,2-g]pteridin-8-yl]methoxy}phosphinato)oxy]phosphinato}adenosine + H+ ⇌ Mo-molybdopterin + H2O + AMP in the cytosol. Adenylyl-Molybdopterin:Molybdate Molybdate Transferase (Amp-Forming) (EC 2.10.1.1), encoded by aai:AARI_04680 or iva:Isova_2221.

Ascorbate and aldarate metabolism
- L-Ascorbate + Protein N-pros-phosphohistidine ⇌ L-Ascorbate 6-phosphate + Protein histidine in the cytosol. rxn07486 (EC 2.7.1.69), encoded by vpn:A21D_03954 or sub:SUB1726 or sub:SUB1759 or sub:SUB1761 or blh:BaLi_c05120 or sub:SUB1725 or sub:SUB1727 or bcir:C2I06_15950 or sub:SUB1760.
- H2O + L-Ascorbate 6-phosphate ⇌ 3-keto-L-gulonate-6-phosphate in the cytosol. L-ascorbate 6-phosphate lactonase (EC 3.1.1.-), encoded by hta:BVU17_01420 or sub:SUB1720.

Ethylbenzene degradation
- Benzoyl acetyl-CoA + CoA ⇌ Benzoyl-CoA + Acetyl-CoA in the cytosol. R05506 (EC 2.3.1.-, 2.3.1.16), encoded by sik:K710_0704.

Histidine metabolism
- imidazole acetol-phosphate + L-Glutamate ⇌ L-histidinol-phosphate + 2-Oxoglutarate in the cytosol. 5-Amino-2-oxopentanoate:2-oxoglutarate aminotransferase (EC 2.6.1.9), encoded by sub:SUB0639.

enterobacterial common antigen biosynthesis
- UDP-N-acetylglucosamine + Undecaprenylphosphate ⇌ Undecaprenyl diphospho N-acetyl-glucosamine + UMP in the cytosol. Udp-N-Acetyl-D-Glucosamine:Undecaprenyl-Phosphate N-Acetyl-D-Glucosamine Phosphotransferase (EC 2.7.8.33), encoded by sub:SUB0341.

beta-Alanine metabolism
- L-Alanine + 3-Oxopropanoate ⇌ beta-Alanine + Pyruvate in the cytosol. Beta-Alanine--Pyruvate Aminotransferase (EC 2.6.1.18), encoded by mhyd:GTQ55_12480.
- 3-Hydroxypropanoyl-CoA ⇌ H2O + Acrylyl-CoA in the cytosol. 3-Hydroxypropionyl-CoA hydro-lyase (EC 4.2.1.116, 4.2.1.17), encoded by dex:HWD60_13890.

Chlorocyclohexane and chlorobenzene degradation
- 4-Chlorocatechol + O2 → 5-Chloro-2-hydroxymuconic semialdehyde + H+ in the cytosol. rxn03706 (EC 1.13.11.2), encoded by sub:SUB1766 or emu:EMQU_2386.
- Chloroacetic acid + H2O ⇌ H+ + Cl- + Glycolate in the cytosol. Chloroacetic acid halidohydrolase (EC 3.8.1.2, 3.8.1.3), encoded by cml:BN424_726.

Flavone and flavonol biosynthesis
- Luteolin 7-O-[beta-D-glucuronosyl-(1->2)-beta-D-glucuronide]-4'-O-beta-D- glucuronide + H2O ⇌ Luteolin 7-O-beta-D-diglucuronide + beta-D-Glucuronic acid in the cytosol. beta-D-glucuronoside glucuronosohydrolase (EC 3.2.1.31), encoded by sub:SUB1206.

superpathway of seleno-compound metabolism
- O-Acetyl-L-serine + Selenide ⇌ Selenocysteine + Acetate in the cytosol. O3-Acetyl-L-serine acetate-lyase (adding hydrogen sulfide) (EC 2.5.1.47), encoded by sub:SUB1379.

ribose phosphorylation
- Ribose ⇌ beta-D-Ribofuranose in the cytosol. D-Ribose Pyranase (EC 5.-.-.-, 5.4.99.-, 5.4.99.62), encoded by sub:SUB1310.

Retinol metabolism
- Retinol + NAD ⇌ Retinal + NADH + H+ in the cytosol. Retinol Dehydrogenase (EC 1.1.1.1, 1.1.1.105), encoded by sub:SUB0101 or sub:SUB1076.

superpathway of (Kdo)2-lipid A biosynthesis
- D-Ribulose5-phosphate ⇌ D-Arabinose5-phosphate in the cytosol. D-Arabinose-5-Phosphate Aldose-Ketose-Isomerase (EC 5.3.1.13), encoded by psai:C3B54_11159.

Phosphonate and phosphinate metabolism
- Demethylphosphinothricin + Acetyl-CoA ⇌ N-Adpt + CoA + H+ in the cytosol. acetyl-CoA:demethylphosphinothricin N-acetyltransferase (EC 2.3.1.-, 2.3.1.183), encoded by sxi:SXIM_43020.

unsaturated, even numbered fatty acid beta-oxidation
- 3-Hydroxybutanoyl-CoA ⇌ H2O + Crotonyl-CoA in the cytosol. Atech2 (EC 4.2.1.119, 4.2.1.17, 4.2.1.55), encoded by dex:HWD60_13890.

Penicillin and cephalosporin biosynthesis
- Cephalosporin C + H2O ⇌ Deacetylcephalosporin C + Acetate + H+ in the cytosol. Cephalosporin-C acetylhdrolase (EC 3.1.1.41), encoded by sub:SUB1651.

Biotin metabolism
- BIOT + ATP → Biotinyl-5-AMP + PPi in the cytosol. Biotin:CoA ligase (AMP-forming) (EC 6.2.1.11, 6.3.4.10, 6.3.4.11), encoded by sub:SUB1213.
- Apo-[carboxylase] + Biotinyl-5-AMP ⇌ AMP + 2 H+ + Holo-[carboxylase] in the cytosol. Biotinyl-5'-AMP:apo-[carboxylase] ligase (AMP-forming) (EC 6.3.4.10, 6.3.4.11, 6.3.4.15), encoded by sub:SUB1213.

superpathway of cytosolic glycolysis (plants), pyruvate dehydrogenase and TCA cycle
- NAD + CoA + 2-Oxoglutarate ⇌ NADH + CO2 + Succinyl-CoA in the cytosol. 2-Oxoglutarate dehydrogenase complex (EC 1.2.1.M9, 1.2.4.2, 1.8.1.4), encoded by sub:SUB1100.

acetyl-CoA fermentation to butanoate II
- 3-Hydroxybutanoyl-CoA + NADP ⇌ NADPH + H+ + Acetoacetyl-CoA in the cytosol. (S)-3-Hydroxybutanoyl-CoA:NADP+ oxidoreductase (EC 1.1.1.157, 1.1.1.36), encoded by sub:SUB1806.

trehalose degradation I (low osmolarity)
- H2O + Trehalose 6-phosphate ⇌ beta-D-Glucose + beta-D-Glucose 6-phosphate in the cytosol. R06113 (EC 3.2.1.122, 3.2.1.93), encoded by sub:SUB1762.

iron reduction and absorption
- 2 Fe2+ [extracellular] → 2 Fe2+ [cytosol]. RXN-9458.ce, no gene assigned.

poly(ribitol phosphate) wall teichoic acid biosynthesis I (B. subtilis)
- Undecaprenyl diphospho N-acetyl-glucosamine + UDP-N-acetyl-D-mannosamine → N-Acetyl-beta-D-mannosaminyl-1,4-N-acetyl-D- glucosaminyldiphosphoundecaprenol + UDP in the cytosol. Udp-N-Acetyl-D-Mannosamine:N-Acetyl-Beta-D-Glucosaminyldiphosphoundecaprenol Beta-1,4-N-Acetylmannosaminyltransferase (EC 2.4.1.187), no gene assigned.

rubber biosynthesis
- Isopentenyldiphosphate + Farnesyldiphosphate → trans,trans,cis-Geranylgeranyl diphosphate + PPi + H+ in the cytosol. Farnesyl Diphosphate:Isopentenyl Diphosphate Farnesyl Cistransferase (EC 2.5.1.-), no gene assigned.

L-lysine biosynthesis I
- Pyruvate + L-Aspartate4-semialdehyde → Dihydrodipicolinate + 2 H2O + H+ in the cytosol. L-Aspartate-4-Semialdehyde Hydro-Lyase (Adding Pyruvate And Cyclizing) (EC 4.2.1.52), no gene assigned.

vanillin biosynthesis I
- H2O + 4-Coumarate → Acetate + p-Hydroxybenzaldehyde in the cytosol. RXN-8871 (EC 3.5.1.-), no gene assigned.

Toluene degradation
- p-Hydroxybenzaldehyde + H2O + NAD → NADH + 2 H+ + 4-Hydroxybenzoate in the cytosol. 4-hydroxybenzaldehyde:NAD+ oxidoreductase (EC 1.2.1.28, 1.2.1.64), no gene assigned.

C4 photosynthetic carbon assimilation cycle, NAD-ME type
- L-Aspartate [extracellular] → L-Aspartate [cytosol]. L-aspartate transport via diffusion (extracellular to periplasm), no gene assigned.